One subsystem of AGORA2 Escherichia coli KTE236, a genome-scale metabolic model of Escherichia coli KTE236, version 2.01: 1157 reactions (part 4 of 6).

reaction | equation | compartment | EC | gene rule | PMID
Glycyl-L-aspartate transport via ABC system, periplasmatic | ATP [cytosol] + Glycyl-L-aspartate [periplasm] + H2O [cytosol] => ADP [cytosol] + Glycyl-L-aspartate [cytosol] + H+ [cytosol] + phosphate [cytosol] | several | - | - | -
glycine betaine diffusion extracellular to periplasm | glycine betaine [extracellular space] <=> glycine betaine [periplasm] | several | - | - | -
Glycine betaine transport via ABC system, periplasmatic | ATP [cytosol] + glycine betaine [periplasm] + H2O [cytosol] => ADP [cytosol] + glycine betaine [cytosol] + H+ [cytosol] + phosphate [cytosol] | several | - | - | -
Glycine betaine transport via proton symport, reversible, periplasmatic | glycine betaine [periplasm] + H+ [periplasm] <=> glycine betaine [cytosol] + H+ [cytosol] | several | - | - | -
Glycerol 3-phosphate diffusion extracellular to periplasm | Glycerol 3-phosphate [extracellular space] <=> Glycerol 3-phosphate [periplasm] | several | - | - | -
sn-Glycerol 3-phosphate transport via ABC system, periplasmatic | ATP [cytosol] + Glycerol 3-phosphate [periplasm] + H2O [cytosol] => ADP [cytosol] + Glycerol 3-phosphate [cytosol] + H+ [cytosol] + phosphate [cytosol] | several | 3.6.3.20 | - | -
glycerol-3-phosphate transport in via proton symport irreversible, periplasmatic | Glycerol 3-phosphate [periplasm] + H+ [periplasm] => Glycerol 3-phosphate [cytosol] + H+ [cytosol] | several | - | - | -
glycolate diffusion extracellular to periplasm | glycolate [extracellular space] <=> glycolate [periplasm] | several | - | - | -
glycolate transport via proton symport, reversible, periplasmatic | glycolate [periplasm] + H+ [periplasm] <=> glycolate [cytosol] + H+ [cytosol] | several | - | - | -
Gly-Cys diffusion extracellular to periplasm | Gly-Cys [extracellular space] <=> Gly-Cys [periplasm] | several | - | - | -
Gly-Cys ABC transporter, periplasmatic | ATP [cytosol] + Gly-Cys [periplasm] + H2O [cytosol] => ADP [cytosol] + Gly-Cys [cytosol] + H+ [cytosol] + phosphate [cytosol] | several | - | - | -
Glycerol diffusion extracellular to periplasm | Glycerol [extracellular space] <=> Glycerol [periplasm] | several | - | - | -
Glycerol Transport via Channel, periplasmatic | Glycerol [cytosol] <=> Glycerol [periplasm] | several | - | - | -
Glycyl-L-glutamine diffusion extracellular to periplasm | Glycyl-L-glutamine [extracellular space] <=> Glycyl-L-glutamine [periplasm] | several | - | - | -
Glycyl-L-glutamine transport via ABC system, periplasmatic | ATP [cytosol] + Glycyl-L-glutamine [periplasm] + H2O [cytosol] => ADP [cytosol] + Glycyl-L-glutamine [cytosol] + H+ [cytosol] + phosphate [cytosol] | several | - | - | -
Glycyl-L-glutamate diffusion extracellular to periplasm | Glycyl-L-glutamate [extracellular space] <=> Glycyl-L-glutamate [periplasm] | several | - | - | -
Glycyl-L-glutamate transport via ABC system, periplasmatic | ATP [cytosol] + Glycyl-L-glutamate [periplasm] + H2O [cytosol] => ADP [cytosol] + Glycyl-L-glutamate [cytosol] + H+ [cytosol] + phosphate [cytosol] | several | - | - | -
Glycylleucine diffusion extracellular to periplasm | Glycylleucine [extracellular space] <=> Glycylleucine [periplasm] | several | - | - | -
Transport of Glycylleucine by the Apical Pept1 Amino Acid Transporters, periplasmatic | Glycylleucine [periplasm] + H+ [periplasm] => Glycylleucine [cytosol] + H+ [cytosol] | several | - | - | -
Glycyl-L-methionine diffusion extracellular to periplasm | Glycyl-L-methionine [extracellular space] <=> Glycyl-L-methionine [periplasm] | several | - | - | -
Glycyl-L-methionine transport via ABC system, periplasmatic | ATP [cytosol] + Glycyl-L-methionine [periplasm] + H2O [cytosol] => ADP [cytosol] + Glycyl-L-methionine [cytosol] + H+ [cytosol] + phosphate [cytosol] | several | - | - | -
Glycylphenylalanine diffusion extracellular to periplasm | Glycylphenylalanine [extracellular space] <=> Glycylphenylalanine [periplasm] | several | - | - | -
Glycyl-L-phenylalanine transport via ABC system, periplasmatic | ATP [cytosol] + Glycylphenylalanine [periplasm] + H2O [cytosol] => ADP [cytosol] + Glycylphenylalanine [cytosol] + H+ [cytosol] + phosphate [cytosol] | several | - | - | -
Glycylproline diffusion extracellular to periplasm | Glycylproline [extracellular space] <=> Glycylproline [periplasm] | several | - | - | -
Glycyl-L-proline transport via ABC system, periplasmatic | ATP [cytosol] + Glycylproline [periplasm] + H2O [cytosol] => ADP [cytosol] + Glycylproline [cytosol] + H+ [cytosol] + phosphate [cytosol] | several | - | - | -
Glycyl-L-tyrosine diffusion extracellular to periplasm | Glycyl-L-tyrosine [extracellular space] <=> Glycyl-L-tyrosine [periplasm] | several | - | - | -
Glycyl-L-tyrosine transport via ABC system, periplasmatic | ATP [cytosol] + Glycyl-L-tyrosine [periplasm] + H2O [cytosol] => ADP [cytosol] + Glycyl-L-tyrosine [cytosol] + H+ [cytosol] + phosphate [cytosol] | several | - | - | -
Glycine diffusion extracellular to periplasm | Glycine [extracellular space] <=> Glycine [periplasm] | several | - | - | -
Glycine Reversible Transport via Proton Symport, periplasmatic | Glycine [periplasm] + H+ [periplasm] <=> Glycine [cytosol] + H+ [cytosol] | several | - | - | -
Gemfibrozil 1-O-Beta-Glucuronide diffusion extracellular to periplasm | Gemfibrozil 1-O-Beta-Glucuronide [extracellular space] <=> Gemfibrozil 1-O-Beta-Glucuronide [periplasm] | several | - | - | -
Glucuronate transport in via proton symport Gemfibrozil 1-O-Beta-Glucuronide, periplasmatic | Gemfibrozil 1-O-Beta-Glucuronide [periplasm] + H+ [periplasm] => Gemfibrozil 1-O-Beta-Glucuronide [cytosol] + H+ [cytosol] | several | - | - | -
M3 Glucuronide diffusion extracellular to periplasm | M3 Glucuronide [extracellular space] <=> M3 Glucuronide [periplasm] | several | - | - | -
Glucuronate transport in via proton symport M3 Glucuronide, periplasmatic | M3 Glucuronide [periplasm] + H+ [periplasm] => M3 Glucuronide [cytosol] + H+ [cytosol] | several | - | - | -
beta-glucuronidase reaction product export Gemfibrozil M3 (Benzoic Acid Metabolite), periplasmatic | Gemfibrozil M3 (Benzoic Acid Metabolite) [cytosol] => Gemfibrozil M3 (Benzoic Acid Metabolite) [periplasm] | several | - | - | -
Gemfibrozil M3 (Benzoic Acid Metabolite) diffusion extracellular to periplasm | Gemfibrozil M3 (Benzoic Acid Metabolite) [extracellular space] <=> Gemfibrozil M3 (Benzoic Acid Metabolite) [periplasm] | several | - | - | -
M2 Glucuronide diffusion extracellular to periplasm | M2 Glucuronide [extracellular space] <=> M2 Glucuronide [periplasm] | several | - | - | -
Glucuronate transport in via proton symport M2 Glucuronide, periplasmatic | M2 Glucuronide [periplasm] + H+ [periplasm] => M2 Glucuronide [cytosol] + H+ [cytosol] | several | - | - | -
beta-glucuronidase reaction product export Gemfibrozil M2 (Benzyl Alcohol Metabolite), periplasmatic | Gemfibrozil M2 (Benzyl Alcohol Metabolite) [cytosol] => Gemfibrozil M2 (Benzyl Alcohol Metabolite) [periplasm] | several | - | - | -
Gemfibrozil M2 (Benzyl Alcohol Metabolite) diffusion extracellular to periplasm | Gemfibrozil M2 (Benzyl Alcohol Metabolite) [extracellular space] <=> Gemfibrozil M2 (Benzyl Alcohol Metabolite) [periplasm] | several | - | - | -
M1 Glucuronide diffusion extracellular to periplasm | M1 Glucuronide [extracellular space] <=> M1 Glucuronide [periplasm] | several | - | - | -
Glucuronate transport in via proton symport M1 Glucuronide, periplasmatic | M1 Glucuronide [periplasm] + H+ [periplasm] => M1 Glucuronide [cytosol] + H+ [cytosol] | several | - | - | -
beta-glucuronidase reaction product export Gemfibrozil M1 (4-Ring Hydroxylated Metabolite), periplasmatic | Gemfibrozil M1 (4-Ring Hydroxylated Metabolite) [cytosol] => Gemfibrozil M1 (4-Ring Hydroxylated Metabolite) [periplasm] | several | - | - | -
Gemfibrozil M1 (4-Ring Hydroxylated Metabolite) diffusion extracellular to periplasm | Gemfibrozil M1 (4-Ring Hydroxylated Metabolite) [extracellular space] <=> Gemfibrozil M1 (4-Ring Hydroxylated Metabolite) [periplasm] | several | - | - | -
beta-glucuronidase reaction product export Gemfibrozil, periplasmatic | Gemfibrozil [cytosol] => Gemfibrozil [periplasm] | several | - | - | -
Gemfibrozil diffusion extracellular to periplasm | Gemfibrozil [extracellular space] <=> Gemfibrozil [periplasm] | several | - | - | -
Guanosine diffusion extracellular to periplasm | Guanosine [extracellular space] <=> Guanosine [periplasm] | several | - | - | -
Guanosine Transport in via Proton Symport Reversible, periplasmatic | Guanosine [periplasm] + H+ [periplasm] <=> Guanosine [cytosol] + H+ [cytosol] | several | - | - | -
glucuronide-thiomethyl-acetaminophen conjugate diffusion extracellular to periplasm | glucuronide-thiomethyl-acetaminophen conjugate [extracellular space] <=> glucuronide-thiomethyl-acetaminophen conjugate [periplasm] | several | - | - | -
Glucuronate transport in via proton symport glucuronide-thiomethyl-acetaminophen conjugate, periplasmatic | glucuronide-thiomethyl-acetaminophen conjugate [periplasm] + H+ [periplasm] => glucuronide-thiomethyl-acetaminophen conjugate [cytosol] + H+ [cytosol] | several | - | - | -
Water diffusion extracellular to periplasm | H2O [extracellular space] <=> H2O [periplasm] | several | - | - | -
H2O Transport via Diffusion, periplasmatic | H2O [periplasm] <=> H2O [cytosol] | several | - | - | -
hydrogen transport, periplasmatic | Hydrogen [cytosol] <=> Hydrogen [periplasm] | several | - | - | -
Hydrogen diffusion extracellular to periplasm | Hydrogen [extracellular space] <=> Hydrogen [periplasm] | several | - | - | -
Hexadecanoate (n-C16:0) diffusion extracellular to periplasm | Hexadecanoate (n-C16:0) [extracellular space] <=> Hexadecanoate (n-C16:0) [periplasm] | several | - | - | -
Hexadecanoate transport via proton symport, periplasmatic | H+ [periplasm] + Hexadecanoate (n-C16:0) [periplasm] => H+ [cytosol] + Hexadecanoate (n-C16:0) [cytosol] | several | - | - | -
hexanesulfonate diffusion extracellular to periplasm | hexanesulfonate [extracellular space] <=> hexanesulfonate [periplasm] | several | - | - | -
hexanesulfonate transport via ABC system, periplasmatic | ATP [cytosol] + H2O [cytosol] + hexanesulfonate [periplasm] => ADP [cytosol] + H+ [cytosol] + hexanesulfonate [cytosol] + phosphate [cytosol] | several | - | - | -
Mercury (Hg+2) ABC transporter, periplasmatic | ATP [cytosol] + H2O [cytosol] + Hg2+ [cytosol] => ADP [cytosol] + H+ [cytosol] + Hg2+ [periplasm] + phosphate [cytosol] | several | - | - | -
Hg2+ diffusion extracellular to periplasm | Hg2+ [extracellular space] <=> Hg2+ [periplasm] | several | - | - | -
L-histidine diffusion extracellular to periplasm | L-histidine [extracellular space] <=> L-histidine [periplasm] | several | - | - | -
Transport of L-Histidine by Y+ Transporter, periplasmatic | L-histidine [cytosol] <=> L-histidine [periplasm] | several | - | - | -
L-histidine transport via ABC system, periplasmatic | ATP [cytosol] + H2O [cytosol] + L-histidine [periplasm] => ADP [cytosol] + H+ [cytosol] + L-histidine [cytosol] + phosphate [cytosol] | several | 3.6.3.21 | - | -
L histidine transport in via proton symport, periplasmatic | H+ [periplasm] + L-histidine [periplasm] => H+ [cytosol] + L-histidine [cytosol] | several | - | - | -
Hesperetin 3,7-Diglucuronide diffusion extracellular to periplasm | Hesperetin 3,7-Diglucuronide [extracellular space] <=> Hesperetin 3,7-Diglucuronide [periplasm] | several | - | - | -
Glucuronate transport in via proton symport Hesperetin 3 7-Diglucuronide, periplasmatic | H+ [periplasm] + Hesperetin 3,7-Diglucuronide [periplasm] => H+ [cytosol] + Hesperetin 3,7-Diglucuronide [cytosol] | several | - | - | -
Hesperetin 3-O-Glucuronide 7-Sulfate diffusion extracellular to periplasm | Hesperetin 3-O-Glucuronide 7-Sulfate [extracellular space] <=> Hesperetin 3-O-Glucuronide 7-Sulfate [periplasm] | several | - | - | -
Glucuronate transport in via proton symport Hesperetin 3-O-Glucuronide 7-Sulfate, periplasmatic | H+ [periplasm] + Hesperetin 3-O-Glucuronide 7-Sulfate [periplasm] => H+ [cytosol] + Hesperetin 3-O-Glucuronide 7-Sulfate [cytosol] | several | - | - | -
Hesperetin 3-O-Glucuronide (Aglycone Of Hesperidin) diffusion extracellular to periplasm | Hesperetin 3-O-Glucuronide (Aglycone Of Hesperidin) [extracellular space] <=> Hesperetin 3-O-Glucuronide (Aglycone Of Hesperidin) [periplasm] | several | - | - | -
Glucuronate transport in via proton symport Hesperetin 3-O-Glucuronide (Aglycone Of Hesperidin), periplasmatic | H+ [periplasm] + Hesperetin 3-O-Glucuronide (Aglycone Of Hesperidin) [periplasm] => H+ [cytosol] + Hesperetin 3-O-Glucuronide (Aglycone Of Hesperidin) [cytosol] | several | - | - | -
beta-glucuronidase reaction product export Hesperetin 3-O-Glucuronide (Aglycone Of Hesperidin), periplasmatic | Hesperetin 3-O-Glucuronide (Aglycone Of Hesperidin) [cytosol] => Hesperetin 3-O-Glucuronide (Aglycone Of Hesperidin) [periplasm] | several | - | - | -
beta-glucuronidase reaction product export Hesperetin 3-O-Sulfate, periplasmatic | Hesperetin 3-O-Sulfate [cytosol] => Hesperetin 3-O-Sulfate [periplasm] | several | - | - | -
Hesperetin 3-O-Sulfate diffusion extracellular to periplasm | Hesperetin 3-O-Sulfate [extracellular space] <=> Hesperetin 3-O-Sulfate [periplasm] | several | - | - | -
Hesperetin 7-O-Glucuronide 3-Sulfate diffusion extracellular to periplasm | Hesperetin 7-O-Glucuronide 3-Sulfate [extracellular space] <=> Hesperetin 7-O-Glucuronide 3-Sulfate [periplasm] | several | - | - | -
Glucuronate transport in via proton symport Hesperetin 7-O-Glucuronide 3-Sulfate, periplasmatic | H+ [periplasm] + Hesperetin 7-O-Glucuronide 3-Sulfate [periplasm] => H+ [cytosol] + Hesperetin 7-O-Glucuronide 3-Sulfate [cytosol] | several | - | - | -
Hesperetin 7-O-Glucuronide (Aglycone Of Hesperidin) diffusion extracellular to periplasm | Hesperetin 7-O-Glucuronide (Aglycone Of Hesperidin) [extracellular space] <=> Hesperetin 7-O-Glucuronide (Aglycone Of Hesperidin) [periplasm] | several | - | - | -
Glucuronate transport in via proton symport Hesperetin 7-O-Glucuronide (Aglycone Of Hesperidin), periplasmatic | H+ [periplasm] + Hesperetin 7-O-Glucuronide (Aglycone Of Hesperidin) [periplasm] => H+ [cytosol] + Hesperetin 7-O-Glucuronide (Aglycone Of Hesperidin) [cytosol] | several | - | - | -
beta-glucuronidase reaction product export Hesperetin 7-O-Glucuronide (Aglycone Of Hesperidin), periplasmatic | Hesperetin 7-O-Glucuronide (Aglycone Of Hesperidin) [cytosol] => Hesperetin 7-O-Glucuronide (Aglycone Of Hesperidin) [periplasm] | several | - | - | -
beta-glucuronidase reaction product export Hesperetin 7-O-Sulfate, periplasmatic | Hesperetin 7-O-Sulfate [cytosol] => Hesperetin 7-O-Sulfate [periplasm] | several | - | - | -
Hesperetin 7-O-Sulfate diffusion extracellular to periplasm | Hesperetin 7-O-Sulfate [extracellular space] <=> Hesperetin 7-O-Sulfate [periplasm] | several | - | - | -
beta-glucuronidase reaction product export Hesperetin, periplasmatic | Hesperetin [cytosol] => Hesperetin [periplasm] | several | - | - | -
Hesperetin diffusion extracellular to periplasm | Hesperetin [extracellular space] <=> Hesperetin [periplasm] | several | - | - | -
Hypoxanthine diffusion extracellular to periplasm | Hypoxanthine [extracellular space] <=> Hypoxanthine [periplasm] | several | - | - | -
Hypoxanthine transport irreversible, periplasmatic | Hypoxanthine [periplasm] => Hypoxanthine [cytosol] | several | - | - | -
proton diffusion extracellular to periplasm | H+ [extracellular space] <=> H+ [periplasm] | several | - | - | -
ibuprofen acyl glucuronide diffusion extracellular to periplasm | ibuprofen acyl glucuronide [extracellular space] <=> ibuprofen acyl glucuronide [periplasm] | several | - | - | -
Glucuronate transport in via proton symport ibuprofen acyl glucuronide, periplasmatic | H+ [periplasm] + ibuprofen acyl glucuronide [periplasm] => H+ [cytosol] + ibuprofen acyl glucuronide [cytosol] | several | - | - | -
beta-glucuronidase reaction product export ibuprofen-S, periplasmatic | ibuprofen-S [cytosol] => ibuprofen-S [periplasm] | several | - | - | -
ibuprofen-S diffusion extracellular to periplasm | ibuprofen-S [extracellular space] <=> ibuprofen-S [periplasm] | several | - | - | -
L-Idonate diffusion extracellular to periplasm | L-Idonate [extracellular space] <=> L-Idonate [periplasm] | several | - | - | -
L-idonate transport via proton symport, reversible, periplasmatic | H+ [periplasm] + L-Idonate [periplasm] <=> H+ [cytosol] + L-Idonate [cytosol] | several | 3.6.3 | - | -
L-isoleucine diffusion extracellular to periplasm | L-isoleucine [extracellular space] <=> L-isoleucine [periplasm] | several | - | - | -
L-isoleucine transport via ABC system, periplasmatic | ATP [cytosol] + H2O [cytosol] + L-isoleucine [periplasm] => ADP [cytosol] + H+ [cytosol] + L-isoleucine [cytosol] + phosphate [cytosol] | several | - | - | -
L-isoleucine reversible transport via proton symport, periplasmatic | H+ [periplasm] + L-isoleucine [periplasm] <=> H+ [cytosol] + L-isoleucine [cytosol] | several | - | - | -
Indomethacin Glucuronide diffusion extracellular to periplasm | Indomethacin Glucuronide [extracellular space] <=> Indomethacin Glucuronide [periplasm] | several | - | - | -
Glucuronate transport in via proton symport Indomethacin Glucuronide, periplasmatic | H+ [periplasm] + Indomethacin Glucuronide [periplasm] => H+ [cytosol] + Indomethacin Glucuronide [cytosol] | several | - | - | -
beta-glucuronidase reaction product export Indomethacin, periplasmatic | Indomethacin [cytosol] => Indomethacin [periplasm] | several | - | - | -
Indomethacin diffusion extracellular to periplasm | Indomethacin [extracellular space] <=> Indomethacin [periplasm] | several | - | - | -
indole-3-acetate diffusion extracellular to periplasm | indole-3-acetate [extracellular space] <=> indole-3-acetate [periplasm] | several | - | - | -
Indole-3-acetate transport in via proton symport reversible, periplasmatic | H+ [periplasm] + indole-3-acetate [periplasm] <=> H+ [cytosol] + indole-3-acetate [cytosol] | several | - | - | -
Indole diffusion extracellular to periplasm | Indole [extracellular space] <=> Indole [periplasm] | several | - | - | -
Indole transport via proton symport, reversible, periplasmatic | H+ [periplasm] + Indole [periplasm] <=> H+ [cytosol] + Indole [cytosol] | several | - | - | -
Inosine diffusion extracellular to periplasm | Inosine [extracellular space] <=> Inosine [periplasm] | several | - | - | -
Inosine Transport in via Proton Symport, Reversible, periplasmatic | H+ [periplasm] + Inosine [periplasm] <=> H+ [cytosol] + Inosine [cytosol] | several | - | - | -
Indanyl Glucuronide M1 diffusion extracellular to periplasm | Indanyl Glucuronide M1 [extracellular space] <=> Indanyl Glucuronide M1 [periplasm] | several | - | - | -
Glucuronate transport in via proton symport Indanyl Glucuronide M1, periplasmatic | H+ [periplasm] + Indanyl Glucuronide M1 [periplasm] => H+ [cytosol] + Indanyl Glucuronide M1 [cytosol] | several | - | - | -
beta-glucuronidase reaction product export Indinavir, periplasmatic | Indinavir [cytosol] => Indinavir [periplasm] | several | - | - | -
Indinavir diffusion extracellular to periplasm | Indinavir [extracellular space] <=> Indinavir [periplasm] | several | - | - | -
Isethionic acid diffusion extracellular to periplasm | Isethionic acid [extracellular space] <=> Isethionic acid [periplasm] | several | - | - | -
isethionate transport via ABC system, periplasmatic | ATP [cytosol] + H2O [cytosol] + Isethionic acid [periplasm] => ADP [cytosol] + H+ [cytosol] + Isethionic acid [cytosol] + phosphate [cytosol] | several | - | - | -
Isoniazid diffusion extracellular to periplasm | Isoniazid [extracellular space] <=> Isoniazid [periplasm] | several | - | - | -
Isoniazid permease, periplasmatic | Isoniazid [periplasm] <=> Isoniazid [cytosol] | several | - | - | -
Isosorbide 5-Mononitrate 2-Beta-D-Glucuronide diffusion extracellular to periplasm | Isosorbide 5-Mononitrate 2-Beta-D-Glucuronide [extracellular space] <=> Isosorbide 5-Mononitrate 2-Beta-D-Glucuronide [periplasm] | several | - | - | -
Glucuronate transport in via proton symport Isosorbide 5-Mononitrate 2-Beta-D-Glucuronide, periplasmatic | H+ [periplasm] + Isosorbide 5-Mononitrate 2-Beta-D-Glucuronide [periplasm] => H+ [cytosol] + Isosorbide 5-Mononitrate 2-Beta-D-Glucuronide [cytosol] | several | - | - | -
beta-glucuronidase reaction product export Isosorbide 5-Mononitrate, periplasmatic | Isosorbide 5-Mononitrate [cytosol] => Isosorbide 5-Mononitrate [periplasm] | several | - | - | -
Isosorbide 5-Mononitrate  diffusion extracellular to periplasm | Isosorbide 5-Mononitrate [extracellular space] <=> Isosorbide 5-Mononitrate [periplasm] | several | - | - | -
Ketoprofen Glucuronide diffusion extracellular to periplasm | Ketoprofen Glucuronide [extracellular space] <=> Ketoprofen Glucuronide [periplasm] | several | - | - | -
Glucuronate transport in via proton symport Ketoprofen Glucuronide, periplasmatic | H+ [periplasm] + Ketoprofen Glucuronide [periplasm] => H+ [cytosol] + Ketoprofen Glucuronide [cytosol] | several | - | - | -
beta-glucuronidase reaction product export Ketoprofen (2-(3-Benzoylphenyl)Propionic Acid), periplasmatic | Ketoprofen (2-(3-Benzoylphenyl)Propionic Acid) [cytosol] => Ketoprofen (2-(3-Benzoylphenyl)Propionic Acid) [periplasm] | several | - | - | -
Ketoprofen (2-(3-Benzoylphenyl)Propionic Acid) diffusion extracellular to periplasm | Ketoprofen (2-(3-Benzoylphenyl)Propionic Acid) [extracellular space] <=> Ketoprofen (2-(3-Benzoylphenyl)Propionic Acid) [periplasm] | several | - | - | -
potassium diffusion extracellular to periplasm | potassium [extracellular space] <=> potassium [periplasm] | several | - | - | -
potassium transport via uniport reversible (facilitated diffusion), periplasmatic | potassium [periplasm] <=> potassium [cytosol] | several | - | - | -
potassium proton antiporter irreversible, periplasmatic | H+ [periplasm] + potassium [cytosol] => H+ [cytosol] + potassium [periplasm] | several | - | - | -
Lactulose diffusion extracellular to periplasm | Lactulose [extracellular space] <=> Lactulose [periplasm] | several | - | - | -
Lactulose transport via proton symport, periplasmatic | H+ [periplasm] + Lactulose [periplasm] <=> H+ [cytosol] + Lactulose [cytosol] | several | - | - | -
D-lactate diffusion extracellular to periplasm | D-lactate [extracellular space] <=> D-lactate [periplasm] | several | - | - | -
D-Lactate Transport via Proton Symport, periplasmatic | H+ [periplasm] + D-lactate [periplasm] <=> H+ [cytosol] + D-lactate [cytosol] | several | - | - | -
L-lactate diffusion extracellular to periplasm | L-lactate [extracellular space] <=> L-lactate [periplasm] | several | - | - | -
L-Lactate Reversible Transport via Proton Symport, periplasmatic | H+ [periplasm] + L-lactate [periplasm] <=> H+ [cytosol] + L-lactate [cytosol] | several | - | - | -
Lactose diffusion extracellular to periplasm | Lactose [extracellular space] <=> Lactose [periplasm] | several | - | - | -
lactose transport via ABC system (import), periplasmatic | ATP [cytosol] + H2O [cytosol] + Lactose [periplasm] => ADP [cytosol] + H+ [cytosol] + Lactose [cytosol] + phosphate [cytosol] | several | - | - | -
Lactose transport via proton symport, periplasmatic | H+ [periplasm] + Lactose [periplasm] <=> H+ [cytosol] + Lactose [cytosol] | several | - | - | -
L-cysteate(1-) diffusion extracellular to periplasm | L-cysteate(1-) [extracellular space] <=> L-cysteate(1-) [periplasm] | several | - | - | -
L-cysteate transport via ABC system, periplasmatic | L-cysteate(1-) [periplasm] + ATP [cytosol] + H2O [cytosol] => L-cysteate(1-) [cytosol] + ADP [cytosol] + H+ [cytosol] + phosphate [cytosol] | several | - | - | -
L-leucine diffusion extracellular to periplasm | L-leucine [extracellular space] <=> L-leucine [periplasm] | several | - | - | -
L-leucine transport via ABC system, periplasmatic | ATP [cytosol] + H2O [cytosol] + L-leucine [periplasm] => ADP [cytosol] + H+ [cytosol] + L-leucine [cytosol] + phosphate [cytosol] | several | - | - | -
L-leucine reversible transport via proton symport, periplasmatic | H+ [periplasm] + L-leucine [periplasm] <=> H+ [cytosol] + L-leucine [cytosol] | several | - | - | -
beta-glucuronidase reaction product export Losartan-E3174/ losartan-M6, periplasmatic | Losartan-E3174/ losartan-M6 [cytosol] => Losartan-E3174/ losartan-M6 [periplasm] | several | - | - | -
Losartan-E3174/ losartan-M6 diffusion extracellular to periplasm | Losartan-E3174/ losartan-M6 [extracellular space] <=> Losartan-E3174/ losartan-M6 [periplasm] | several | - | - | -
Losartan-N1-glucuronide diffusion extracellular to periplasm | Losartan-N1-glucuronide [extracellular space] <=> Losartan-N1-glucuronide [periplasm] | several | - | - | -
Glucuronate transport in via proton symport Losartan-N1-glucuronide, periplasmatic | H+ [periplasm] + Losartan-N1-glucuronide [periplasm] => H+ [cytosol] + Losartan-N1-glucuronide [cytosol] | several | - | - | -
Losartan-M4 (glucuronide derivative) diffusion extracellular to periplasm | Losartan-M4 (glucuronide derivative) [extracellular space] <=> Losartan-M4 (glucuronide derivative) [periplasm] | several | - | - | -
Glucuronate transport in via proton symport Losartan-M4 (glucuronide derivative), periplasmatic | H+ [periplasm] + Losartan-M4 (glucuronide derivative) [periplasm] => H+ [cytosol] + Losartan-M4 (glucuronide derivative) [cytosol] | several | - | - | -
Losartan-N2-glucuronide / Losartan-M7 diffusion extracellular to periplasm | Losartan-N2-glucuronide / Losartan-M7 [extracellular space] <=> Losartan-N2-glucuronide / Losartan-M7 [periplasm] | several | - | - | -
Glucuronate transport in via proton symport Losartan-N2-glucuronide / Losartan-M7, periplasmatic | H+ [periplasm] + Losartan-N2-glucuronide / Losartan-M7 [periplasm] => H+ [cytosol] + Losartan-N2-glucuronide / Losartan-M7 [cytosol] | several | - | - | -
beta-glucuronidase reaction product export Losartan, periplasmatic | Losartan [cytosol] => Losartan [periplasm] | several | - | - | -
Losartan diffusion extracellular to periplasm | Losartan [extracellular space] <=> Losartan [periplasm] | several | - | - | -
Glycodeoxycholic Acid diffusion extracellular to periplasm | Glycodeoxycholic Acid [extracellular space] <=> Glycodeoxycholic Acid [periplasm] | several | - | - | -
Maltohexaose diffusion extracellular to periplasm | Maltohexaose [extracellular space] <=> Maltohexaose [periplasm] | several | - | - | -
maltohexaose transport via ABC system, periplasmatic | ATP [cytosol] + H2O [cytosol] + Maltohexaose [periplasm] => ADP [cytosol] + H+ [cytosol] + Maltohexaose [cytosol] + phosphate [cytosol] | several | - | - | -
maltotriose diffusion extracellular to periplasm | maltotriose [extracellular space] <=> maltotriose [periplasm] | several | - | - | -
Maltotriose transport via ABC system, periplasmatic | ATP [cytosol] + H2O [cytosol] + maltotriose [periplasm] => ADP [cytosol] + H+ [cytosol] + maltotriose [cytosol] + phosphate [cytosol] | several | 3.6.3 | - | -
Maltose diffusion extracellular to periplasm | Maltose [extracellular space] <=> Maltose [periplasm] | several | - | - | -
maltose transport via ABC system, periplasmatic | ATP [cytosol] + H2O [cytosol] + Maltose [periplasm] => ADP [cytosol] + H+ [cytosol] + Maltose [cytosol] + phosphate [cytosol] | several | 3.6.3.19 | - | -
maltose transport via PEP:Pyr PTS, periplasmatic | Maltose [periplasm] + Phosphoenolpyruvate [cytosol] => Maltose 6-phosphate [cytosol] + Pyruvate [cytosol] | several | - | - | -
(S)-malate(2-) diffusion extracellular to periplasm | L-malate [extracellular space] <=> L-malate [periplasm] | several | - | - | -
Malate transport via proton symport (2 H), periplasmatic | 2 H+ [periplasm] + L-malate [periplasm] => 2 H+ [cytosol] + L-malate [cytosol] | several | - | - | -
L-malate reversible transport via proton symport, periplasmatic | H+ [periplasm] + L-malate [periplasm] <=> H+ [cytosol] + L-malate [cytosol] | several | - | - | -
D-Mannose 6-phosphate diffusion extracellular to periplasm | D-Mannose 6-phosphate [extracellular space] <=> D-Mannose 6-phosphate [periplasm] | several | - | - | -
Mannose-6-phosphate transport via phosphate antiport, periplasmatic | D-Mannose 6-phosphate [periplasm] + 2 phosphate [cytosol] => D-Mannose 6-phosphate [cytosol] + 2 phosphate [periplasm] | several | - | - | -
mannotriose (beta-1,4) diffusion extracellular to periplasm | mannotriose (beta-1,4) [extracellular space] <=> mannotriose (beta-1,4) [periplasm] | several | - | - | -
mannotriose transport via ABC transporter, periplasmatic | ATP [cytosol] + H2O [cytosol] + mannotriose (beta-1,4) [periplasm] => ADP [cytosol] + H+ [cytosol] + mannotriose (beta-1,4) [cytosol] + phosphate [cytosol] | several | - | - | -
D-Mannose diffusion extracellular to periplasm | D-Mannose [extracellular space] <=> D-Mannose [periplasm] | several | - | - | -
mannose transport via ABC transporter, periplasmatic | ATP [cytosol] + H2O [cytosol] + D-Mannose [periplasm] => ADP [cytosol] + H+ [cytosol] + D-Mannose [cytosol] + phosphate [cytosol] | several | - | - | -
D-mannose transport via PEP:Pyr PTS, periplasmatic | D-Mannose [periplasm] + Phosphoenolpyruvate [cytosol] => D-Mannose 6-phosphate [cytosol] + Pyruvate [cytosol] | several | - | - | -
Midazolam-Glucuronide diffusion extracellular to periplasm | Midazolam-Glucuronide [extracellular space] <=> Midazolam-Glucuronide [periplasm] | several | - | - | -
Glucuronate transport in via proton symport Midazolam-glucuronide, periplasmatic | H+ [periplasm] + Midazolam-Glucuronide [periplasm] => H+ [cytosol] + Midazolam-Glucuronide [cytosol] | several | - | - | -
Midazolam Glucuronide diffusion extracellular to periplasm | Midazolam Glucuronide [extracellular space] <=> Midazolam Glucuronide [periplasm] | several | - | - | -
Glucuronate transport in via proton symport Midazolam Glucuronide, periplasmatic | H+ [periplasm] + Midazolam Glucuronide [periplasm] => H+ [cytosol] + Midazolam Glucuronide [cytosol] | several | - | - | -
beta-glucuronidase reaction product export Midazolam, periplasmatic | Midazolam [cytosol] => Midazolam [periplasm] | several | - | - | -
Midazolam diffusion extracellular to periplasm | Midazolam [extracellular space] <=> Midazolam [periplasm] | several | - | - | -
Melibiose diffusion extracellular to periplasm | Melibiose [extracellular space] <=> Melibiose [periplasm] | several | - | - | -
Melibiose transport in via symport, reversible, periplasmatic | H+ [periplasm] + Melibiose [periplasm] <=> H+ [cytosol] + Melibiose [cytosol] | several | - | - | -
methanol diffusion extracellular to periplasm | methanol [extracellular space] <=> methanol [periplasm] | several | - | - | -
Methanol Diffusion, periplasmatic | methanol [periplasm] <=> methanol [cytosol] | several | - | - | -
L-methionyl-L-alanine diffusion extracellular to periplasm | L-methionyl-L-alanine [extracellular space] <=> L-methionyl-L-alanine [periplasm] | several | - | - | -
L-methionyl-L-alanine transport via ABC system, periplasmatic | ATP [cytosol] + H2O [cytosol] + L-methionyl-L-alanine [periplasm] => ADP [cytosol] + H+ [cytosol] + L-methionyl-L-alanine [cytosol] + phosphate [cytosol] | several | - | - | -
L-methionine-R-sulfoxide diffusion extracellular to periplasm | L-methionine-R-sulfoxide [extracellular space] <=> L-methionine-R-sulfoxide [periplasm] | several | - | - | -
L-methionine R-oxide transport via ABC system, periplasmatic | ATP [cytosol] + H2O [cytosol] + L-methionine-R-sulfoxide [periplasm] => ADP [cytosol] + H+ [cytosol] + L-methionine-R-sulfoxide [cytosol] + phosphate [cytosol] | several | - | - | -
L-Methionine Sulfoxide diffusion extracellular to periplasm | L-Methionine Sulfoxide [extracellular space] <=> L-Methionine Sulfoxide [periplasm] | several | - | - | -
L-methionine S-oxide transport via ABC system, periplasmatic | ATP [cytosol] + H2O [cytosol] + L-Methionine Sulfoxide [periplasm] => ADP [cytosol] + H+ [cytosol] + L-Methionine Sulfoxide [cytosol] + phosphate [cytosol] | several | - | - | -
D-Methionine diffusion extracellular to periplasm | D-Methionine [extracellular space] <=> D-Methionine [periplasm] | several | - | - | -
D-methionine transport via ABC system, periplasmatic | ATP [cytosol] + H2O [cytosol] + D-Methionine [periplasm] => ADP [cytosol] + H+ [cytosol] + D-Methionine [cytosol] + phosphate [cytosol] | several | - | - | -
L-methionine diffusion extracellular to periplasm | L-methionine [extracellular space] <=> L-methionine [periplasm] | several | - | - | -
L-methionine transport via ABC system, periplasmatic | ATP [cytosol] + H2O [cytosol] + L-methionine [periplasm] => ADP [cytosol] + H+ [cytosol] + L-methionine [cytosol] + phosphate [cytosol] | several | - | - | -
magnesium diffusion extracellular to periplasm | magnesium [extracellular space] <=> magnesium [periplasm] | several | - | - | -
magnesium transport via ABC system, periplasmatic | ATP [cytosol] + H2O [cytosol] + magnesium [periplasm] => ADP [cytosol] + H+ [cytosol] + magnesium [cytosol] + phosphate [cytosol] | several | - | - | -
magnesium transport in/out via permease (no H+), periplasmatic | magnesium [cytosol] <=> magnesium [periplasm] | several | - | - | -
Misonidazole Glucuronide diffusion extracellular to periplasm | Misonidazole Glucuronide [extracellular space] <=> Misonidazole Glucuronide [periplasm] | several | - | - | -
Glucuronate transport in via proton symport Misonidazole Glucuronide, periplasmatic | H+ [periplasm] + Misonidazole Glucuronide [periplasm] => H+ [cytosol] + Misonidazole Glucuronide [cytosol] | several | - | - | -
beta-glucuronidase reaction product export Misonidazole, periplasmatic | Misonidazole [cytosol] => Misonidazole [periplasm] | several | - | - | -
Misonidazole diffusion extracellular to periplasm | Misonidazole [extracellular space] <=> Misonidazole [periplasm] | several | - | - | -
Menaquinone Secretion/ Uptake (Menaquinone 8), periplasmatic | Menaquinone 8 [cytosol] <=> Menaquinone 8 [periplasm] | several | - | - | -
Menaquinone 8 diffusion extracellular to periplasm | Menaquinone 8 [extracellular space] <=> Menaquinone 8 [periplasm] | several | - | - | -
Mn2+ diffusion extracellular to periplasm | Mn2+ [extracellular space] <=> Mn2+ [periplasm] | several | - | - | -
manganese transport via ABC system, periplasmatic | ATP [cytosol] + H2O [cytosol] + Mn2+ [periplasm] => ADP [cytosol] + H+ [cytosol] + Mn2+ [cytosol] + phosphate [cytosol] | several | - | - | -

Subsystem: Transport, periplasmatic